# De Novo Triacylglycerol Biosynthesis TG(20:2(11Z,14Z)/22:4(7Z,10Z,13Z,16Z)/18:4(6Z,9Z,12Z,15Z)) (SMP0160371, PW162040)

Organism: Bos taurus
Category: Metabolite Pathway / Metabolic
Propagated by homology from SMP0034785

## Description
A triglyceride (TG, triacylglycerol, TAG, or triacylglyceride) is an ester derived from glycerol and three fatty acids. Triglycerides are the main constituents of body fat in humans and other animals, as well as vegetable fat. They are also present in the blood to enable the bidirectional transference of adipose fat and blood glucose from the liver, and are a major component of human skin oils. (Wikipedia) De novo biosynthesis of triglycerides is also known as the phosphatidic acid pathway, and it is mainly associated with the liver and adipose tissue. All membrane-localized enzymes are coloured dark green in the image. First, dihydroxyacetone phosphate (or glycerone phosphate) from glycolysis is used by the cytosolic enzyme glycerol-3-phosphate dehydrogenase [NAD(+)] to synthesize sn-glycerol 3-phosphate. Second, the mitochondrial outer membrane enzyme glycerol-3-phosphate acyltransferase esterifies an acyl-group to the sn-1 position of sn-glycerol 3-phosphate to form 1-acyl-sn-glycerol 3-phosphate (lysophosphatidic acid or LPA). The next three steps are localized to the endoplasmic reticulum membrane. The enzyme 1-acyl-sn-glycerol-3-phosphate acyltransferase converts LPA into phosphatidic acid (1,2-diacyl-sn-glycerol 3-phosphate) by esterifying an acyl-group to the sn-2 position of the glycerol backbone. Next, magnesium-dependent phosphatidate phosphatase catalyzes the conversion of phosphatidic acid into diacylglycerol. Last, the enzyme diacylglycerol O-acyltransferase synthesizes triacylglycerol from diacylglycerol and a fatty acyl-CoA.

## Proteins
Glycerol-3-phosphate dehydrogenase [NAD(+)], cytoplasmic (GPD1, Q5EA88)

## Metabolites
Adrenoyl-CoA; Coenzyme A; DG(20:2(11Z,14Z)/22:4(7Z,10Z,13Z,16Z)/0:0); Dihydroxyacetone phosphate; Eicosadienoyl-CoA; Glycerol 3-phosphate; Hydrogen Ion; LysoPA(20:2(11Z,14Z)/0:0); NAD; NADH; PA(20:2(11Z,14Z)/22:4(7Z,10Z,13Z,16Z)); Phosphate; Stearidonoyl-CoA; TG(20:2(11Z,14Z)/22:4(7Z,10Z,13Z,16Z)/18:4(6Z,9Z,12Z,15Z)); Water

## Reactions among these elements
1. Dihydroxyacetone phosphate + NADH => Glycerol 3-phosphate + NAD; enzyme: Glycerol-3-phosphate dehydrogenase [NAD(+)], cytoplasmic (GPD1)
2. Eicosadienoyl-CoA + Glycerol 3-phosphate => Coenzyme A + LysoPA(20:2(11Z,14Z)/0:0); enzyme: Glycerol-3-phosphate acyltransferase (GNPAT)
3. LysoPA(20:2(11Z,14Z)/0:0) + Adrenoyl-CoA => Coenzyme A + PA(20:2(11Z,14Z)/22:4(7Z,10Z,13Z,16Z)); enzyme: 1-Acyl-sn-glycerol-3-phosphate acyltransferase (AGPAT1)
4. PA(20:2(11Z,14Z)/22:4(7Z,10Z,13Z,16Z)) + Water => DG(20:2(11Z,14Z)/22:4(7Z,10Z,13Z,16Z)/0:0) + Phosphate; enzyme: Phosphatidate phosphatase
5. DG(20:2(11Z,14Z)/22:4(7Z,10Z,13Z,16Z)/0:0) + Stearidonoyl-CoA => TG(20:2(11Z,14Z)/22:4(7Z,10Z,13Z,16Z)/18:4(6Z,9Z,12Z,15Z)) + Coenzyme A; enzyme: Diacylglycerol O-acyltransferase

## References
PMID 16305752, PMID 16276094, PMID 11860120, PMID 19393038, PMID 11827942, PMID 12077321